(31.1) / Purine / Pyrimidine in an organism or community that the file does not name
Subsystem of Model Exported from COBRA Toolbox (Porthmeus/MeMoMe), a genome-scale metabolic model of an organism or community that the file does not name. It holds 31 reactions.

1. ATP:GTP 3'-pyrophosphotransferase (rxn00303), EC 2.7.6.5
   ATP + GTP ⇌ AMP + Guanosine 5'-triphosphate,3'-diphosphate  (cytosol)

2. dGTP triphosphohydrolase (rxn01352), EC 3.1.5.1
   H2O + dGTP ⇌ Deoxyguanosine + Triphosphate  (cytosol)

3. ATP:deoxyguanosine 5'-phosphotransferase (rxn01444), EC 2.7.1.113
   ATP + Deoxyguanosine → ADP + dGMP  (cytosol)

4. UTP:ammonia ligase(ADP-forming) (rxn00410), EC 6.3.4.2
   ATP + NH3 + UTP ⇌ 2 H+ + ADP + Phosphate + CTP  (cytosol)

5. ITP:uridine 5'-phosphotransferase (rxn00715), EC 2.7.1.48
   Uridine + ITP ⇌ H+ + UMP + IDP  (cytosol)

6. Uridine:orthophosphate ribosyltransferase (rxn01366), EC 2.4.2.2, 2.4.2.3
   Phosphate + Uridine ⇌ Uracil + Ribose 1-phosphate  (cytosol)

7. 5,6-Dihydrouracil:NADP+ oxidoreductase (rxn00720), EC 1.3.1.2
   NADP + Hydrouracil ⇌ H+ + NADPH + Uracil  (cytosol)

8. UTP:cytidine 5'-phosphotransferase (rxn00368), EC 2.7.1.48
   Cytidine + UTP ⇌ H+ + CMP + UDP  (cytosol)

9. ITP:cytidine 5'-phosphotransferase (rxn00707), EC 2.7.1.48
   Cytidine + ITP → H+ + CMP + IDP  (cytosol)

10. 2',3'-Cyclic AMP 3'-nucleotidohydrolase (rxn02521), EC 3.1.4.16
   H2O + 2',3'-Cyclic AMP → 3'-AMP  (cytosol)

11. 2',3'-Cyclic GMP 3'-nucleotidohydrolase (rxn03483), EC 3.1.4.16
   H2O + 2',3'-Cyclic GMP → Gp  (cytosol)

12. Guanosine 5'-triphosphate pyrophosphohydrolase (rxn00301), EC 3.6.1.19, 3.6.1.8
   H2O + GTP → PPi + GMP  (cytosol)

13. NADH:guanosine-5'-phosphate oxidoreductase(deaminating) (rxn00837), EC 1.6.6.8, 1.7.1.7
   2 H+ + NADPH + GMP → NADP + NH3 + IMP  (cytosol)

14. guanylate kinase (GMP:dATP) (rxn09562)
   dATP + GMP ⇌ GDP + dADP  (cytosol)

15. dATP:pyruvate O2-phosphotransferase (rxn00840), EC 2.7.1.40
   Pyruvate + dATP ⇌ Phosphoenolpyruvate + dADP  (cytosol)

16. GTP:pyruvate O2-phosphotransferase (rxn00304), EC 2.7.1.40
   GTP + Pyruvate ⇌ GDP + Phosphoenolpyruvate  (cytosol)

17. ATP:deoxyadenosine 5'-phosphotransferase (rxn01508), EC 2.7.1.76
   ATP + Deoxyadenosine → ADP + dAMP  (cytosol)

18. Guanine aminohydrolase (rxn01225), EC 3.5.4.3
   H+ + H2O + Guanine → NH3 + XAN  (cytosol)

19. Ribonucleotide reductase: ADP (rxn05231), EC 1.17.4.1
   ADP + trdrd → trdox + H2O + dADP  (cytosol)

20. ATP:adenosine 5'-phosphotransferase (rxn00134), EC 2.7.1.20, 2.7.1.74
   ATP + Adenosine ⇌ ADP + AMP  (cytosol)

21. dATP:pyruvate O2-phosphotransferase (rxn01354), EC 2.7.1.40
   Pyruvate + dGTP → Phosphoenolpyruvate + dGDP  (cytosol)

22. ATP:deoxyuridine 5'-phosphotransferase (rxn01518), EC 2.7.1.21
   ATP + Deoxyuridine → ADP + dUMP  (cytosol)

23. 2',3'-Cyclic CMP 3'-nucleotidohydrolase (rxn02762), EC 3.1.4.16
   H2O + 2',3'-Cyclic CMP → 3'-CMP  (cytosol)

24. 2',3'-Cyclic UMP 3'-nucleotidohydrolase (rxn02522), EC 3.1.4.16
   H2O + 2',3'-Cyclic UMP → 3'-UMP  (cytosol)

25. ATP:thymidine 5'-phosphotransferase (rxn01143), EC 2.7.1.21
   ATP + Thymidine → ADP + dTMP  (cytosol)

26. 5,6-Dihydrothymine:NADP+ oxidoreductase (rxn01028), EC 1.3.1.2
   NADP + Dihydrothymine ⇌ H+ + NADPH + Thymine  (cytosol)

27. dTTP:cytidine 5'-phosphotransferase (rxn01515), EC 2.7.1.48
   TTP + Cytidine → CMP + dTDP  (cytosol)

28. dTTP:uridine 5'-phosphotransferase (rxn01516), EC 2.7.1.48
   TTP + Uridine → dTDP + UMP  (cytosol)

29. (S)-dihydroorotate:NAD+ oxidoreductase (rxn01361), EC 1.3.1.14, 1.3.3.2
   NAD + S-Dihydroorotate → H+ + NADH + Orotate  (cytosol)

30. dihydroorotic acid (menaquinone-8) (rxn08336), EC 1.3.3.1
   S-Dihydroorotate [cytosol] + Menaquinone 8 [compartment i] → Orotate [cytosol] + Menaquinol 8 [compartment i]

31. dihydoorotic acid dehydrogenase (quinone8) (rxn08335), EC 1.3.3.1, 1.3.5.2
   Ubiquinone-8 + S-Dihydroorotate → Ubiquinol-8 + Orotate  (cytosol)